A KEGG organism pathway
Organism: Deinococcus geothermalis (Prokaryotes > Bacteria > Deinococcota > Deinococcus) (part 6 of 7)
Genes are placed on KEGG's reference pathway by orthology. The organism may not use every step.

Further reactions
* Cob(I)yrinate a,c diamide <=> Adenosyl cobyrinate a,c diamide. Cob(I)yrinate a,c diamide + ATP <=> Adenosyl cobyrinate a,c diamide + Triphosphate (R05220, EC 2.5.1.17). Catalysed by cob(I)alamin adenosyltransferase: Dgeo_0666; cob(I)alamin adenosyltransferase: Dgeo_2362.
* Hypoxanthine <=> Adenine. Adenine + H2O <=> Hypoxanthine + Ammonia (R01244, EC 3.5.4.2). Catalysed by adenine deaminase: Dgeo_0420.
* Hypoxanthine <=> Deoxyinosine. Deoxyinosine + Orthophosphate <=> Hypoxanthine + 2-Deoxy-D-ribose 1-phosphate (R02748, EC 2.4.2.1). Catalysed by purine-nucleoside phosphorylase: Dgeo_1497, Dgeo_1596.
* IMP <=> Hypoxanthine. IMP + Diphosphate <=> Hypoxanthine + 5-Phospho-alpha-D-ribose 1-diphosphate (R01132, EC 2.4.2.8). Catalysed by hypoxanthine phosphoribosyltransferase: Dgeo_1588.
* Dimethylallyl diphosphate <=> tRNA containing 6-isopentenyladenosine. Dimethylallyl diphosphate + tRNA adenine <=> Diphosphate + tRNA containing 6-isopentenyladenosine (R01122, EC 2.5.1.75). Catalysed by tRNA dimethylallyltransferase: Dgeo_0860.
* 3-Methyl-2-oxobutanoic acid <=> L-Valine. L-Valine + H2O + NAD+ <=> 3-Methyl-2-oxobutanoic acid + Ammonia + NADH + H+ (R01434, EC 1.4.1.9). Catalysed by leucine dehydrogenase: Dgeo_0203.
* 3-Methyl-2-oxobutanoic acid <=> [Dihydrolipoyllysine-residue (2-methylpropanoyl)transferase] S-(2-methylpropanoyl)dihydrolipoyllysine. 3-Methyl-2-oxobutanoic acid + Enzyme N6-(lipoyl)lysine <=> [Dihydrolipoyllysine-residue (2-methylpropanoyl)transferase] S-(2-methylpropanoyl)dihydrolipoyllysine + CO2 (R01701, EC 1.2.4.4). Catalysed by 2-oxoisovalerate dehydrogenase E1 component subunit alpha: Dgeo_2338; 2-oxoisovalerate dehydrogenase E1 component subunit beta: Dgeo_2339.
* 2-Oxobutanoate <=> 2-(alpha-Hydroxypropyl)thiamine diphosphate. 2-Oxobutanoate + Thiamin diphosphate <=> 2-(alpha-Hydroxypropyl)thiamine diphosphate + CO2 (R10996, EC 1.2.4.4). Catalysed by 2-oxoisovalerate dehydrogenase E1 component subunit alpha: Dgeo_2338; 2-oxoisovalerate dehydrogenase E1 component subunit beta: Dgeo_2339.
* 2-(alpha-Hydroxypropyl)thiamine diphosphate <=> Enzyme N6-(S-propyldihydrolipoyl)lysine. 2-(alpha-Hydroxypropyl)thiamine diphosphate + Enzyme N6-(lipoyl)lysine <=> Enzyme N6-(S-propyldihydrolipoyl)lysine + Thiamin diphosphate (R10997, EC 1.2.4.4). Catalysed by 2-oxoisovalerate dehydrogenase E1 component subunit alpha: Dgeo_2338; 2-oxoisovalerate dehydrogenase E1 component subunit beta: Dgeo_2339.
* (S)-3-Methyl-2-oxopentanoic acid <=> L-Isoleucine. L-Isoleucine + NAD+ + H2O <=> (S)-3-Methyl-2-oxopentanoic acid + Ammonia + NADH + H+ (R02196, EC 1.4.1.9). Catalysed by leucine dehydrogenase: Dgeo_0203.
* (S)-3-Methyl-2-oxopentanoic acid <=> [Dihydrolipoyllysine-residue (2-methylpropanoyl)transferase] S-(2-methylbutanoyl)dihydrolipoyllysine. (S)-3-Methyl-2-oxopentanoic acid + Enzyme N6-(lipoyl)lysine <=> [Dihydrolipoyllysine-residue (2-methylpropanoyl)transferase] S-(2-methylbutanoyl)dihydrolipoyllysine + CO2 (R04225, EC 1.2.4.4). Catalysed by 2-oxoisovalerate dehydrogenase E1 component subunit alpha: Dgeo_2338; 2-oxoisovalerate dehydrogenase E1 component subunit beta: Dgeo_2339.
* (S)-2-Methylbutanoyl-CoA <=> [Dihydrolipoyllysine-residue (2-methylpropanoyl)transferase] S-(2-methylbutanoyl)dihydrolipoyllysine. (S)-2-Methylbutanoyl-CoA + Enzyme N6-(dihydrolipoyl)lysine <=> CoA + [Dihydrolipoyllysine-residue (2-methylpropanoyl)transferase] S-(2-methylbutanoyl)dihydrolipoyllysine (R03174, EC 2.3.1.168). Catalysed by 2-oxoisovalerate dehydrogenase E2 component (dihydrolipoyl transacylase): Dgeo_2341.
* alpha-D-Glucose <=> D-Fructose (R00878, EC 5.3.1.5). Catalysed by xylose isomerase: Dgeo_2692.
* D-Fructose <=> D-Fructose 6-phosphate. ATP + D-Fructose <=> ADP + D-Fructose 6-phosphate (R00760, EC 2.7.1.4). Catalysed by fructokinase: Dgeo_1421.
* D-Fructose 1-phosphate <=> Glycerone phosphate. D-Fructose 1-phosphate <=> Glycerone phosphate + D-Glyceraldehyde (R02568, EC 4.1.2.13). Catalysed by fructose-bisphosphate aldolase, class II: Dgeo_2083.
* D-Fructose 1-phosphate <=> D-Fructose 1,6-bisphosphate. ATP + D-Fructose 1-phosphate <=> ADP + D-Fructose 1,6-bisphosphate (R13203, EC 2.7.1.56). Catalysed by 1-phosphofructokinase: Dgeo_2174.
* D-Fructose <=> D-Fructose 1-phosphate. Protein N(pi)-phospho-L-histidine + D-Fructose <=> Protein histidine + D-Fructose 1-phosphate (R03232, EC 2.7.1.202). Catalysed by fructose PTS system EIIBC or EIIC component: Dgeo_2175.
* alpha-D-Glucose <=> beta-D-Glucose (R01602, EC 5.1.3.3). Catalysed by aldose 1-epimerase: Dgeo_2023, Dgeo_2798.
* beta-D-Glucose <=> beta-D-Glucose 6-phosphate. ATP + beta-D-Glucose <=> ADP + beta-D-Glucose 6-phosphate (R01600, EC 2.7.1.2). Catalysed by glucokinase: Dgeo_0242.
* beta-D-Glucose <=> beta-D-Glucose 6-phosphate. Polyphosphate + beta-D-Glucose <=> Polyphosphate + beta-D-Glucose 6-phosphate (R02187, EC 2.7.1.63). Catalysed by polyphosphate glucokinase: Dgeo_0575.
* alpha-D-Glucose <=> Dextrin. Dextrin + H2O <=> D-Glucose + Dextrin (R01791, EC 3.2.1.3). Catalysed by glucoamylase: Dgeo_0725.
* alpha-D-Glucose 6-phosphate <=> alpha-D-Glucose. Protein N(pi)-phospho-L-histidine + D-Glucose <=> Protein histidine + alpha-D-Glucose 6-phosphate (R02738, EC 2.7.1.199). Catalysed by glucose PTS system EIICBA or EIICB component: Dgeo_2620.
* CTP <=> CMP. CTP + H2O <=> CMP + Diphosphate (R00515, EC 3.6.1.-). Catalysed by nucleoside triphosphate pyrophosphatase: Dgeo_1267.
* CMP <=> Cytidine. CMP + H2O <=> Cytidine + Orthophosphate (R00511, EC 3.1.3.5). Catalysed by 5'-nucleotidase: Dgeo_2368; 5'/3'-nucleotidase: Dgeo_0040; 5'-nucleotidase / UDP-sugar diphosphatase: Dgeo_2751.
* Cytidine <=> Uridine. Cytidine + H2O <=> Uridine + Ammonia (R01878, EC 3.5.4.5). Catalysed by cytidine deaminase: Dgeo_1286.
* Uracil <=> Pseudouridine 5'-phosphate. Uracil + D-Ribose 5-phosphate <=> Pseudouridine 5'-phosphate + H2O (R01055, EC 4.2.1.70). Catalysed by pseudouridylate synthase: Dgeo_0357.
* Cytidine <=> Cytosine. Cytidine + Orthophosphate <=> Cytosine + alpha-D-Ribose 1-phosphate (R02296, EC 2.4.2.2). Catalysed by pyrimidine-nucleoside phosphorylase: Dgeo_2180.
* CMP <=> Cytidine. ATP + Cytidine <=> ADP + CMP (R00513, EC 2.7.1.48). Catalysed by uridine kinase: Dgeo_0202.
* CMP <=> Cytidine. UTP + Cytidine <=> UDP + CMP (R00516). Catalysed by uridine kinase: Dgeo_0202.
* CMP <=> Cytidine. GTP + Cytidine <=> GDP + CMP (R00517, EC 2.7.1.48). Catalysed by uridine kinase: Dgeo_0202.
* CMP <=> Cytidine. dATP + Cytidine <=> dADP + CMP (R01548). Catalysed by uridine kinase: Dgeo_0202.
* CMP <=> Cytidine. dGTP + Cytidine <=> dGDP + CMP (R02091). Catalysed by uridine kinase: Dgeo_0202.
* CMP <=> Cytidine. dCTP + Cytidine <=> dCDP + CMP (R02371). Catalysed by uridine kinase: Dgeo_0202.
* CMP <=> Cytidine. dUTP + Cytidine <=> dUDP + CMP (R02372). Catalysed by uridine kinase: Dgeo_0202.
* CDP <=> CMP. ATP + CMP <=> ADP + CDP (R00512, EC 2.7.4.25). Catalysed by CMP/dCMP kinase: Dgeo_2220.
* dCTP <=> dUTP. dCTP + H2O <=> dUTP + Ammonia (R02325, EC 3.5.4.13). Catalysed by dCTP deaminase: Dgeo_1880.
* dUDP <=> dUMP. ATP + dUMP <=> ADP + dUDP (R02098, EC 2.7.4.9). Catalysed by dTMP kinase: Dgeo_1983.
* L-Lysine <=> (3S)-3,6-Diaminohexanoate (R00461, EC 5.4.3.2). Catalysed by lysine 2,3-aminomutase: Dgeo_0988.
* L-Serine <=> Dehydroalanine. L-Serine <=> Dehydroalanine + H2O (R00590, EC 4.3.1.17). Catalysed by L-serine dehydratase: Dgeo_1331, Dgeo_1332.
* L-Serine <=> 5,10-Methylenetetrahydromethanopterin. L-Serine + 5,6,7,8-Tetrahydromethanopterin <=> 5,10-Methylenetetrahydromethanopterin + Glycine + H2O (R09099, EC 2.1.2.1). Catalysed by glycine hydroxymethyltransferase: Dgeo_0221.
* D-Glycerate <=> 2-Hydroxy-3-oxopropanoate. D-Glycerate + NAD+ <=> 2-Hydroxy-3-oxopropanoate + NADH + H+ (R01745, EC 1.1.1.60). Catalysed by 2-hydroxy-3-oxopropionate reductase: Dgeo_2614.
* D-Glycerate <=> 2-Hydroxy-3-oxopropanoate. D-Glycerate + NADP+ <=> 2-Hydroxy-3-oxopropanoate + NADPH + H+ (R01747, EC 1.1.1.60). Catalysed by 2-hydroxy-3-oxopropionate reductase: Dgeo_2614.
* Chitobiose <=> N-Acetyl-D-glucosamine. Chitobiose + H2O <=> 2 N-Acetyl-D-glucosamine (R00022, EC 3.2.1.52). Catalysed by beta-N-acetylhexosaminidase: Dgeo_1079, Dgeo_2780; hexosaminidase: Dgeo_0686.
* Protoporphyrin <=> Magnesium protoporphyrin. ATP + Protoporphyrin + Magnesium cation + H2O <=> ADP + Orthophosphate + Magnesium protoporphyrin + 2 H+ (R03877, EC 6.6.1.1). Catalysed by magnesium chelatase subunit D: Dgeo_2350; magnesium chelatase subunit I: Dgeo_0412.
* Heme <=> Heme O. Heme + H2O + trans,trans-Farnesyl diphosphate <=> Heme O + Diphosphate (R07411, EC 2.5.1.141). Catalysed by heme o synthase: Dgeo_0408.
* Heme O <=> Heme A. Heme O + H2O + 2 Acceptor <=> Heme A + 2 Reduced acceptor (R07412, EC 1.17.99.9). Catalysed by heme a synthase: Dgeo_0409.
* Hydroxyproline <=> L-1-Pyrroline-3-hydroxy-5-carboxylate. Hydroxyproline + NAD+ <=> L-1-Pyrroline-3-hydroxy-5-carboxylate + NADH + H+ (R03291, EC 1.5.1.2). Catalysed by pyrroline-5-carboxylate reductase: Dgeo_0841.
* Hydroxyproline <=> L-1-Pyrroline-3-hydroxy-5-carboxylate. Hydroxyproline + NADP+ <=> L-1-Pyrroline-3-hydroxy-5-carboxylate + NADPH + H+ (R03293, EC 1.5.1.2). Catalysed by pyrroline-5-carboxylate reductase: Dgeo_0841.
* alpha-D-Ribose 1-phosphate <=> D-Ribose 5-phosphate (R01057, EC 5.4.2.2, 5.4.2.7). Catalysed by phosphoglucomutase: Dgeo_1875; phosphopentomutase: Dgeo_0586.
* UMP <=> UTP. UTP + H2O <=> UMP + Diphosphate (R00662, EC 3.6.1.-). Catalysed by nucleoside triphosphate pyrophosphatase: Dgeo_1267.
* UMP <=> Uridine. UMP + H2O <=> Uridine + Orthophosphate (R00963, EC 3.1.3.5). Catalysed by 5'-nucleotidase: Dgeo_2368; 5'/3'-nucleotidase: Dgeo_0040; 5'-nucleotidase / UDP-sugar diphosphatase: Dgeo_2751.
* UMP <=> Uracil. UMP + Diphosphate <=> Uracil + 5-Phospho-alpha-D-ribose 1-diphosphate (R00966, EC 2.4.2.9). Catalysed by uracil phosphoribosyltransferase: Dgeo_1296; pyrimidine operon attenuation protein / uracil phosphoribosyltransferase: Dgeo_0504.
* UMP <=> Uridine. UTP + Uridine <=> UDP + UMP (R00967). Catalysed by uridine kinase: Dgeo_0202.
* UMP <=> Uridine. GTP + Uridine <=> GDP + UMP (R00968, EC 2.7.1.48). Catalysed by uridine kinase: Dgeo_0202.
* UMP <=> Uridine. ITP + Uridine <=> IDP + UMP (R00970). Catalysed by uridine kinase: Dgeo_0202.
* UMP <=> Uridine. dGTP + Uridine <=> dGDP + UMP (R01880). Catalysed by uridine kinase: Dgeo_0202.
* UMP <=> Uridine. dTTP + Uridine <=> dTDP + UMP (R02097). Catalysed by uridine kinase: Dgeo_0202.
* UMP <=> Uridine. dCTP + Uridine <=> dCDP + UMP (R02327). Catalysed by uridine kinase: Dgeo_0202.
* UMP <=> Uridine. dUTP + Uridine <=> dUDP + UMP (R02332). Catalysed by uridine kinase: Dgeo_0202.
* Thiamin diphosphate <=> Thiamin triphosphate. Thiamin diphosphate + ADP <=> Thiamin triphosphate + AMP (R11319, EC 2.7.4.3). Catalysed by adenylate kinase: Dgeo_1846.
* Inositol 1-phosphate <=> myo-Inositol. Inositol 1-phosphate + H2O <=> myo-Inositol + Orthophosphate (R01185, EC 3.1.3.25). Catalysed by myo-inositol-1(or 4)-monophosphatase: Dgeo_0795.
* Menaquinone <=> Menaquinol. Menaquinone + H+ + NADH <=> Menaquinol + NAD+ (R02964, EC 1.6.5.2). Catalysed by NAD(P)H dehydrogenase (quinone): Dgeo_1878.
* 4-Hydroxybenzoate <=> 3,4-Dihydroxybenzoate. 4-Hydroxybenzoate + Oxygen + NADPH + H+ <=> 3,4-Dihydroxybenzoate + NADP+ + H2O (R01298, EC 1.14.13.2). Catalysed by p-hydroxybenzoate 3-monooxygenase: Dgeo_2382.
* 2-Polyprenyl-6-methoxy-1,4-benzoquinone <=> 2-Polyprenyl-3-methyl-6-methoxy-1,4-benzoquinone. 2-Polyprenyl-6-methoxy-1,4-benzoquinone + S-Adenosyl-L-methionine <=> 2-Polyprenyl-3-methyl-6-methoxy-1,4-benzoquinone + S-Adenosyl-L-homocysteine (R08774). Catalysed by demethylmenaquinone methyltransferase / 2-methoxy-6-polyprenyl-1,4-benzoquinol methylase: Dgeo_0058.
* Links Ubiquinol and Ubiquinone. 2 Ubiquinol + Oxygen + 4 H+ <=> 2 Ubiquinone + 2 H2O + 4 H+ (R11325, EC 7.1.1.7). Catalysed by cytochrome bd ubiquinol oxidase subunit I: Dgeo_2705; cytochrome bd ubiquinol oxidase subunit II: Dgeo_2704.
* meso-2,6-Diaminoheptanedioate <=> UDP-N-acetylmuramoyl-L-alanyl-gamma-D-glutamyl-meso-2,6-diaminopimelate. ATP + UDP-N-acetylmuramoyl-L-alanyl-D-glutamate + meso-2,6-Diaminoheptanedioate <=> ADP + Orthophosphate + UDP-N-acetylmuramoyl-L-alanyl-gamma-D-glutamyl-meso-2,6-diaminopimelate (R02788, EC 6.3.2.13). Catalysed by UDP-N-acetylmuramoyl-L-alanyl-D-glutamate--2,6-diaminopimelate ligase: Dgeo_0099.
* UDP-N-acetylmuramoyl-L-alanyl-gamma-D-glutamyl-meso-2,6-diaminopimelate <=> UDP-N-acetylmuramoyl-L-alanyl-D-glutamyl-6-carboxy-L-lysyl-D-alanyl-D-alanine. ATP + UDP-N-acetylmuramoyl-L-alanyl-gamma-D-glutamyl-meso-2,6-diaminopimelate + D-Alanyl-D-alanine <=> ADP + Orthophosphate + UDP-N-acetylmuramoyl-L-alanyl-D-glutamyl-6-carboxy-L-lysyl-D-alanyl-D-alanine (R04617, EC 6.3.2.10). Catalysed by UDP-N-acetylmuramoyl-tripeptide--D-alanyl-D-alanine ligase: Dgeo_1723.
* UDP-N-acetylmuramoyl-L-alanyl-D-glutamyl-6-carboxy-L-lysyl-D-alanyl-D-alanine <=> Undecaprenyl-diphospho-N-acetylmuramoyl-L-alanyl-D-glutamyl-meso-2,6-diaminopimeloyl-D-alanyl-D-alanine. UDP-N-acetylmuramoyl-L-alanyl-D-glutamyl-6-carboxy-L-lysyl-D-alanyl-D-alanine + di-trans,poly-cis-Undecaprenyl phosphate <=> UMP + Undecaprenyl-diphospho-N-acetylmuramoyl-L-alanyl-D-glutamyl-meso-2,6-diaminopimeloyl-D-alanyl-D-alanine (R05630, EC 2.7.8.13). Catalysed by phospho-N-acetylmuramoyl-pentapeptide-transferase: Dgeo_1461.
* Undecaprenyl-diphospho-N-acetylmuramoyl-L-alanyl-D-glutamyl-meso-2,6-diaminopimeloyl-D-alanyl-D-alanine <=> Undecaprenyl-diphospho-N-acetylmuramoyl-(N-acetylglucosamine)-L-alanyl-D-glutamyl-meso-2,6-diaminopimeloyl-D-alanyl-D-alanine. Undecaprenyl-diphospho-N-acetylmuramoyl-L-alanyl-D-glutamyl-meso-2,6-diaminopimeloyl-D-alanyl-D-alanine + UDP-N-acetyl-alpha-D-glucosamine <=> Undecaprenyl-diphospho-N-acetylmuramoyl-(N-acetylglucosamine)-L-alanyl-D-glutamyl-meso-2,6-diaminopimeloyl-D-alanyl-D-alanine + UDP (R05032, EC 2.4.1.227). Catalysed by UDP-N-acetylglucosamine--N-acetylmuramyl-(pentapeptide) pyrophosphoryl-undecaprenol N-acetylglucosamine transferase: Dgeo_1630.
* Sucrose <=> D-Glucose + D-Fructose. Sucrose + H2O <=> D-Fructose + D-Glucose (R00801, EC 3.2.1.20). Catalysed by alpha-glucosidase: Dgeo_0475, Dgeo_0672.
* Sucrose <=> D-Fructose. Sucrose + Amylose <=> D-Fructose + Amylose (R01823, EC 2.4.1.4). Catalysed by amylosucrase: Dgeo_0572.
* UDP-glucose <=> alpha,alpha'-Trehalose 6-phosphate. UDP-glucose + alpha-D-Glucose 6-phosphate <=> UDP + alpha,alpha'-Trehalose 6-phosphate (R02737, EC 2.4.1.15). Catalysed by trehalose 6-phosphate synthase/phosphatase: Dgeo_0059.
* alpha,alpha'-Trehalose 6-phosphate <=> alpha,alpha-Trehalose. alpha,alpha'-Trehalose 6-phosphate + H2O <=> alpha,alpha-Trehalose + Orthophosphate (R02778, EC 3.1.3.12). Catalysed by trehalose 6-phosphate phosphatase: Dgeo_0060; trehalose 6-phosphate synthase/phosphatase: Dgeo_0059.
* Cellobiose <=> D-Glucose. Cellobiose + H2O <=> 2 D-Glucose (R00306, EC 3.2.1.21). Catalysed by beta-glucosidase: Dgeo_2862.
* Cellulose <=> Cellodextrin. Cellulose + H2O <=> Cellulose + Cellodextrin (R11307, EC 3.2.1.4). Catalysed by endoglucanase: Dgeo_2693.
* Cellodextrin <=> Cellobiose. Cellodextrin + (n-2) H2O <=> (n-2) D-Glucose + Cellobiose (R02887, EC 3.2.1.21). Catalysed by beta-glucosidase: Dgeo_2862.
* Cellodextrin <=> Cellobiose (R11308, EC 3.2.1.4). Catalysed by endoglucanase: Dgeo_2693.
* beta-D-Glucoside <=> D-Glucose. beta-D-Glucoside + H2O <=> D-Glucose + ROH (R03527, EC 3.2.1.21). Catalysed by beta-glucosidase: Dgeo_2862.
* L-Xylulose <=> L-Xylulose 1-phosphate. ATP + L-Xylulose <=> ADP + L-Xylulose 1-phosphate (R01902, EC 2.7.1.5). Catalysed by rhamnulokinase: Dgeo_2453.
* (Indol-3-yl)acetamide <=> Indole-3-acetate. (Indol-3-yl)acetamide + H2O <=> Indole-3-acetate + Ammonia (R03096, EC 3.5.1.4). Catalysed by amidase: Dgeo_1333.
* L-Formylkynurenine <=> Formylanthranilate. L-Formylkynurenine + H2O <=> Formylanthranilate + L-Alanine (R03936, EC 3.7.1.3). Catalysed by kynureninase: Dgeo_1534.
* Formylanthranilate <=> Anthranilate. Formylanthranilate + H2O <=> Formate + Anthranilate (R00988, EC 3.5.1.9). Catalysed by arylformamidase: Dgeo_1533.
* Anthranilate <=> L-Kynurenine. L-Kynurenine + H2O <=> Anthranilate + L-Alanine (R00987, EC 3.7.1.3). Catalysed by kynureninase: Dgeo_1534.
* 3-Hydroxyanthranilate <=> Cinnavalininate. 2 3-Hydroxyanthranilate + 4 Oxygen <=> Cinnavalininate + 2 Superoxide + 2 Hydrogen peroxide + 2 H+ (R02670, EC 1.11.1.6). Catalysed by catalase: Dgeo_2728.
* Nicotinate D-ribonucleotide <=> Nicotinate. Nicotinate D-ribonucleotide + Diphosphate + ADP + Orthophosphate <=> Nicotinate + 5-Phospho-alpha-D-ribose 1-diphosphate + ATP + H2O + H+ (R01724, EC 6.3.4.21). Catalysed by nicotinate phosphoribosyltransferase: Dgeo_1325.
* Nicotinate D-ribonucleotide <=> Nicotinate D-ribonucleoside. Nicotinate D-ribonucleotide + H2O <=> Nicotinate D-ribonucleoside + Orthophosphate (R03346, EC 3.1.3.5). Catalysed by 5'-nucleotidase: Dgeo_2368; 5'/3'-nucleotidase: Dgeo_0040; 5'-nucleotidase / UDP-sugar diphosphatase: Dgeo_2751.
* Nicotinate D-ribonucleoside <=> Nicotinate. Nicotinate D-ribonucleoside + Orthophosphate <=> Nicotinate + alpha-D-Ribose 1-phosphate + H+ (R02295, EC 2.4.2.1). Catalysed by purine-nucleoside phosphorylase: Dgeo_1497, Dgeo_1596.
* NAD+ <=> Nicotinamide. NAD+ + Histone N6-acetyl-L-lysine + H2O <=> Nicotinamide + Histone-L-lysine + O-Acetyl-ADP-ribose + H+ (R10633, EC 2.3.1.286). Catalysed by NAD-dependent protein deacetylase/lipoamidase: Dgeo_0299.
* NAD+ <=> Nicotinamide. NAD+ + Protein N6-acetyl-L-lysine + H2O <=> Nicotinamide + Protein lysine + O-Acetyl-ADP-ribose + H+ (R10634, EC 2.3.1.286). Catalysed by NAD-dependent protein deacetylase/lipoamidase: Dgeo_0299.
* dGDP <=> dGTP. dGTP + Pyruvate <=> dGDP + Phosphoenolpyruvate (R01858, EC 2.7.1.40). Catalysed by pyruvate kinase: Dgeo_0005.
* dGDP <=> dGMP. ATP + dGMP <=> ADP + dGDP (R02090, EC 2.7.4.8). Catalysed by guanylate kinase: Dgeo_2284.
* dCDP <=> dCMP. ATP + dCMP <=> ADP + dCDP (R01665, EC 2.7.4.25). Catalysed by CMP/dCMP kinase: Dgeo_2220.
* 4-Methyl-2-oxopentanoate <=> L-Leucine. L-Leucine + H2O + NAD+ <=> 4-Methyl-2-oxopentanoate + Ammonia + NADH + H+ (R01088, EC 1.4.1.9). Catalysed by leucine dehydrogenase: Dgeo_0203.
* Links Enzyme N6-(lipoyl)lysine + 4-Methyl-2-oxopentanoate and [Dihydrolipoyllysine-residue (2-methylpropanoyl)transferase] S-(3-methylbutanoyl)dihydrolipoyllysine. 4-Methyl-2-oxopentanoate + Enzyme N6-(lipoyl)lysine <=> [Dihydrolipoyllysine-residue (2-methylpropanoyl)transferase] S-(3-methylbutanoyl)dihydrolipoyllysine + CO2 (R01702, EC 1.2.4.4). Catalysed by 2-oxoisovalerate dehydrogenase E1 component subunit alpha: Dgeo_2338; 2-oxoisovalerate dehydrogenase E1 component subunit beta: Dgeo_2339.
* L-Alanine <=> Pyruvate. L-Alanine + NAD+ + H2O <=> Pyruvate + Ammonia + NADH + H+ (R00396, EC 1.4.1.1). Catalysed by alanine dehydrogenase: Dgeo_0771.
* L-Alanine <=> D-Alanine (R00401, EC 5.1.1.1). Catalysed by alanine racemase: Dgeo_1380.
* 2,3-Dihydroxytoluene <=> 2-Hydroxy-6-keto-2,4-heptadienoate. 2,3-Dihydroxytoluene + Oxygen <=> 2-Hydroxy-6-keto-2,4-heptadienoate (R04089, EC 1.13.11.2). Catalysed by catechol 2,3-dioxygenase: Dgeo_0454.
* Formate <=> CO2. Formate + NAD+ <=> H+ + CO2 + NADH (R00519, EC 1.17.1.9). Catalysed by formate dehydrogenase major subunit: Dgeo_2746.
* N(omega)-Hydroxyarginine <=> Nitric oxide. 2 N(omega)-Hydroxyarginine + Reduced flavodoxin + 2 Oxygen <=> 2 L-Citrulline + 2 Nitric oxide + Oxidized flavodoxin + 2 H2O (R11713, EC 1.14.14.47). Catalysed by nitric-oxide synthase, bacterial: Dgeo_0268.
* 4-Guanidinobutanamide <=> 4-Guanidinobutanoate. 4-Guanidinobutanamide + H2O <=> 4-Guanidinobutanoate + Ammonia (R03180, EC 3.5.1.4). Catalysed by amidase: Dgeo_1333.
* L-Arginine <=> N(omega)-Hydroxyarginine. 2 L-Arginine + 2 Reduced flavodoxin + 2 Oxygen <=> 2 N(omega)-Hydroxyarginine + 2 Oxidized flavodoxin + 2 H2O (R11712, EC 1.14.14.47). Catalysed by nitric-oxide synthase, bacterial: Dgeo_0268.
* L-Citrulline <=> L-Arginine. 2 L-Arginine + 3 Reduced flavodoxin + 4 Oxygen <=> 2 L-Citrulline + 2 Nitric oxide + 3 Oxidized flavodoxin + 4 H2O (R11711, EC 1.14.14.47). Catalysed by nitric-oxide synthase, bacterial: Dgeo_0268.
* Indole <=> L-Tryptophan. L-Serine + Indole <=> L-Tryptophan + H2O (R00674, EC 4.2.1.20). Catalysed by tryptophan synthase alpha chain: Dgeo_1025; tryptophan synthase beta chain: Dgeo_1024.
* 3-Dehydroshikimate <=> Shikimate. Shikimate + NAD+ <=> 3-Dehydroshikimate + NADH + H+ (R06847, EC 1.1.1.24). Catalysed by quinate/shikimate dehydrogenase (NAD+): Dgeo_2374.
* Pyridoxal phosphate <=> Pyridoxamine phosphate. Pyridoxamine phosphate + H2O + Oxygen <=> Pyridoxal phosphate + Ammonia + Hydrogen peroxide (R00277, EC 1.4.3.5). Catalysed by pyridoxamine 5'-phosphate oxidase: Dgeo_0443.
* Pyridoxamine phosphate <=> Pyridoxamine. ATP + Pyridoxamine <=> ADP + Pyridoxamine phosphate (R02493, EC 2.7.1.35). Catalysed by pyridoxine kinase: Dgeo_0144.
* D-Gluconic acid <=> 6-Phospho-D-gluconate. ATP + D-Gluconic acid <=> ADP + 6-Phospho-D-gluconate (R01737, EC 2.7.1.12). Catalysed by gluconokinase: Dgeo_2817.
* O-Phospho-L-serine <=> L-Cysteine. O-Phospho-L-serine + Hydrogen sulfide <=> L-Cysteine + Orthophosphate (R07274, EC 2.5.1.47). Catalysed by cysteine synthase: Dgeo_1657.
* Tryptamine <=> Indole-3-acetaldehyde. Tryptamine + H2O + Oxygen <=> Indole-3-acetaldehyde + Ammonia + Hydrogen peroxide (R02173, EC 1.4.3.4). Catalysed by monoamine oxidase: Dgeo_1827.
* Thymine <=> Thymidine. Thymidine + Orthophosphate <=> Thymine + 2-Deoxy-D-ribose 1-phosphate (R01570, EC 2.4.2.2). Catalysed by pyrimidine-nucleoside phosphorylase: Dgeo_2180.
* Thymidine <=> dTMP. ATP + Thymidine <=> ADP + dTMP (R01567, EC 2.7.1.21). Catalysed by thymidine kinase: Dgeo_0578.
* dTTP <=> dTMP. dTTP + H2O <=> dTMP + Diphosphate (R11323, EC 3.6.1.-). Catalysed by nucleoside triphosphate pyrophosphatase: Dgeo_1267.
* Thymidine <=> dTMP. dTMP + H2O <=> Thymidine + Orthophosphate (R01569, EC 3.1.3.5, 3.1.3.89). Catalysed by 5'-nucleotidase: Dgeo_2368; 5'/3'-nucleotidase: Dgeo_0040; 5'-nucleotidase: Dgeo_2274, Dgeo_3047; 5'-nucleotidase / UDP-sugar diphosphatase: Dgeo_2751.
* 3-Hydroxypimeloyl-CoA <=> 3-Oxopimeloyl-CoA. 3-Hydroxypimeloyl-CoA + NAD+ <=> 3-Oxopimeloyl-CoA + NADH + H+ (R05305, EC 1.1.1.35). Catalysed by 3-hydroxyacyl-CoA dehydrogenase: Dgeo_0617, Dgeo_0754.
* 3-Oxopimeloyl-CoA <=> Glutaryl-CoA. 3-Oxopimeloyl-CoA + CoA <=> Glutaryl-CoA + Acetyl-CoA (R05586, EC 2.3.1.16). Catalysed by acetyl-CoA acyltransferase: Dgeo_0755, Dgeo_0618.
* Biotin <=> Biotinyl-5'-AMP. ATP + Biotin <=> Diphosphate + Biotinyl-5'-AMP (R01074, EC 6.3.4.15). Catalysed by BirA family transcriptional regulator, biotin operon repressor / biotin---[acetyl-CoA-carboxylase] ligase: Dgeo_2140.
* Biotinyl-5'-AMP <=> Holo-[carboxylase]. Biotinyl-5'-AMP + Apo-[carboxylase] <=> AMP + Holo-[carboxylase] (R05145, EC 6.3.4.15). Catalysed by BirA family transcriptional regulator, biotin operon repressor / biotin---[acetyl-CoA-carboxylase] ligase: Dgeo_2140.
* Allantoate <=> (S)-Ureidoglycine. Allantoate + H2O <=> (S)-Ureidoglycine + Ammonia + CO2 (R02423, EC 3.5.3.9). Catalysed by allantoate deiminase: Dgeo_2610.
* (S)-Ureidoglycine <=> (S)-Ureidoglycolate. (S)-Ureidoglycine + H2O <=> (S)-Ureidoglycolate + Ammonia (R05554, EC 3.5.3.26). Catalysed by (S)-ureidoglycine aminohydrolase: Dgeo_2608.
* HCO3- <=> CO2. HCO3- + H+ <=> CO2 + H2O (R10092, EC 4.2.1.1). Catalysed by carbonic anhydrase: Dgeo_2193.
* Starch <=> alpha-D-Glucose. Starch + H2O <=> D-Glucose + Starch (R01790, EC 3.2.1.3). Catalysed by glucoamylase: Dgeo_0725.
* Starch <=> Dextrin. Starch <=> Dextrin + Maltose (R02112, EC 3.2.1.1, 3.2.1.133). Catalysed by cyclomaltodextrinase / maltogenic alpha-amylase / neopullulanase: Dgeo_0611, Dgeo_2916; maltose alpha-D-glucosyltransferase / alpha-amylase: Dgeo_0537.
* Cyclomaltodextrin <=> Maltodextrin. Cyclomaltodextrin + H2O <=> Maltodextrin (R03122, EC 3.2.1.54). Catalysed by cyclomaltodextrinase / maltogenic alpha-amylase / neopullulanase: Dgeo_0611, Dgeo_2916.
* Maltodextrin <=> Maltose. Maltodextrin + H2O <=> Maltose (R11262, EC 3.2.1.1, 3.2.1.133). Catalysed by cyclomaltodextrinase / maltogenic alpha-amylase / neopullulanase: Dgeo_0611, Dgeo_2916; maltose alpha-D-glucosyltransferase / alpha-amylase: Dgeo_0537.
* Maltose <=> D-Glucose. Maltose + H2O <=> 2 D-Glucose (R00028, EC 3.2.1.20). Catalysed by alpha-glucosidase: Dgeo_0475, Dgeo_0672.
* Maltose <=> alpha,alpha-Trehalose (R01557, EC 5.4.99.16). Catalysed by maltose alpha-D-glucosyltransferase / alpha-amylase: Dgeo_0537.
* Maltose <=> D-Glucose. Amylose + n D-Glucose <=> n Maltose (R05196, EC 2.4.1.25). Catalysed by 4-alpha-glucanotransferase: Dgeo_0667.
* 4a-Hydroxytetrahydrobiopterin <=> Dihydrobiopterin. 4a-Hydroxytetrahydrobiopterin <=> Dihydrobiopterin + H2O (R04734, EC 4.2.1.96). Catalysed by 4a-hydroxytetrahydrobiopterin dehydratase: Dgeo_1536.
* Naringenin 7-O-beta-D-glucoside <=> Naringin. Naringin + H2O <=> Naringenin 7-O-beta-D-glucoside + beta-L-Rhamnose (R13064, EC 3.2.1.40). Catalysed by alpha-L-rhamnosidase: Dgeo_2783.
* Naringenin <=> Naringenin 7-O-beta-D-glucoside. Naringenin 7-O-beta-D-glucoside + H2O <=> Naringenin + beta-D-Glucose (R13081, EC 3.2.1.21). Catalysed by beta-glucosidase: Dgeo_2862.
* Tyramine <=> 4-Hydroxyphenylacetaldehyde. Tyramine + H2O + Oxygen <=> 4-Hydroxyphenylacetaldehyde + Ammonia + Hydrogen peroxide (R02382, EC 1.4.3.4). Catalysed by monoamine oxidase: Dgeo_1827.
* (S)-4-Hydroxymandelonitrile <=> Dhurrin. Dhurrin + H2O <=> (S)-4-Hydroxymandelonitrile + beta-D-Glucose (R10035, EC 3.2.1.21). Catalysed by beta-glucosidase: Dgeo_2862.
* Reduced FMN <=> Prenylated FMNH2. Dimethylallyl phosphate + Reduced FMN <=> Prenylated FMNH2 + Orthophosphate (R11225, EC 2.5.1.129). Catalysed by flavin prenyltransferase: Dgeo_0182.
* 2-Hydroxyhepta-2,4-dienedioate <=> 2,4-Dihydroxyhept-2-enedioate. 2-Hydroxyhepta-2,4-dienedioate + H2O <=> 2,4-Dihydroxyhept-2-enedioate (R06897, EC 4.2.1.-). Catalysed by 2-oxo-hept-3-ene-1,7-dioate hydratase: Dgeo_2420.
* 2-Oxohept-3-enedioate <=> 2,4-Dihydroxyhept-2-enedioate. 2-Oxohept-3-enedioate + H2O <=> 2,4-Dihydroxyhept-2-enedioate (R04132, EC 4.2.1.-). Catalysed by 2-oxo-hept-3-ene-1,7-dioate hydratase: Dgeo_2420.
* Formaldehyde <=> Formate. Formaldehyde + NAD+ + H2O <=> Formate + NADH + H+ (R00604, EC 1.2.1.46). Catalysed by glutathione-independent formaldehyde dehydrogenase: Dgeo_2296.
* D-Galacturonate <=> D-Galactaro-1,5-lactone. D-Galacturonate + NAD+ <=> D-Galactaro-1,5-lactone + NADH + H+ (R10841, EC 1.1.1.203). Catalysed by uronate dehydrogenase: Dgeo_2417.
* Molybdoenzyme molybdenum cofactor <=> Guanylyl molybdenum cofactor. Molybdoenzyme molybdenum cofactor + GTP <=> Guanylyl molybdenum cofactor + Diphosphate (R11581, EC 2.7.7.77). Catalysed by molybdenum cofactor guanylyltransferase: Dgeo_0283.
* Molybdoenzyme molybdenum cofactor <=> Cytidylyl molybdenum cofactor. Molybdoenzyme molybdenum cofactor + CTP <=> Cytidylyl molybdenum cofactor + Diphosphate (R11582, EC 2.7.7.76). Catalysed by molybdenum cofactor cytidylyltransferase: Dgeo_0214.
* Dopamine <=> 3,4-Dihydroxyphenylacetaldehyde. Dopamine + H2O + Oxygen <=> 3,4-Dihydroxyphenylacetaldehyde + Ammonia + Hydrogen peroxide (R04300, EC 1.4.3.4). Catalysed by monoamine oxidase: Dgeo_1827.
* 3-Methoxytyramine <=> 3-Methoxy-4-hydroxyphenylacetaldehyde. 3-Methoxytyramine + H2O + Oxygen <=> 3-Methoxy-4-hydroxyphenylacetaldehyde + Hydrogen peroxide + Ammonia (R04890, EC 1.4.3.4). Catalysed by monoamine oxidase: Dgeo_1827.
* 5-Oxoproline <=> L-Glutamate. ATP + 5-Oxoproline + 2 H2O <=> ADP + Orthophosphate + L-Glutamate (R00251, EC 3.5.2.9). Catalysed by 5-oxoprolinase (ATP-hydrolysing) subunit A: Dgeo_1803; 5-oxoprolinase (ATP-hydrolysing) subunit B: Dgeo_1801; 5-oxoprolinase (ATP-hydrolysing) subunit C: Dgeo_1802.
* Propanoate <=> Propanoyl-CoA. ATP + Propanoate + CoA <=> AMP + Diphosphate + Propanoyl-CoA (R00925, EC 6.2.1.1). Catalysed by acetyl-CoA synthetase: Dgeo_1750, Dgeo_1759, Dgeo_2396.
* Propanoate <=> Propanoyl phosphate. ATP + Propanoate <=> ADP + Propanoyl phosphate (R01353, EC 2.7.2.1). Catalysed by acetate kinase: Dgeo_0052.
* D-Tagatose 6-phosphate <=> D-Tagatose 1,6-bisphosphate. D-Tagatose 6-phosphate + ATP <=> D-Tagatose 1,6-bisphosphate + ADP (R03236, EC 2.7.1.11). Catalysed by 6-phosphofructokinase 1: Dgeo_1637.
* D-Tagatose 6-phosphate <=> D-Tagatose 1,6-bisphosphate. CTP + D-Tagatose 6-phosphate <=> CDP + D-Tagatose 1,6-bisphosphate (R03237, EC 2.7.1.11). Catalysed by 6-phosphofructokinase 1: Dgeo_1637.
* D-Tagatose 6-phosphate <=> D-Tagatose 1,6-bisphosphate. UTP + D-Tagatose 6-phosphate <=> UDP + D-Tagatose 1,6-bisphosphate (R03238, EC 2.7.1.11). Catalysed by 6-phosphofructokinase 1: Dgeo_1637.
* D-Tagatose 6-phosphate <=> D-Tagatose 1,6-bisphosphate. ITP + D-Tagatose 6-phosphate <=> IDP + D-Tagatose 1,6-bisphosphate (R03239, EC 2.7.1.11). Catalysed by 6-phosphofructokinase 1: Dgeo_1637.
* myo-Inositol 4-phosphate <=> myo-Inositol. myo-Inositol 4-phosphate + H2O <=> myo-Inositol + Orthophosphate (R01186, EC 3.1.3.25). Catalysed by myo-inositol-1(or 4)-monophosphatase: Dgeo_0795.
* Agmatine <=> N-Carbamoylputrescine. Agmatine + H2O <=> N-Carbamoylputrescine + Ammonia (R01416, EC 3.5.3.12). Catalysed by agmatine deiminase: Dgeo_0034.
* N-Carbamoylputrescine <=> Putrescine. N-Carbamoylputrescine + H2O <=> Putrescine + CO2 + Ammonia (R01152, EC 3.5.1.53). Catalysed by N-carbamoylputrescine amidase: Dgeo_0036.
* Agmatine <=> N1-[(S)-3-amino-3-carboxypropyl]agmatine. N1-[(S)-3-amino-3-carboxypropyl]agmatine + NADP+ + H2O <=> Agmatine + L-Aspartate 4-semialdehyde + NADPH + H+ (R13291, EC 1.5.1.55). Catalysed by carboxyaminopropylagmatine dehydrogenase: Dgeo_0999.

The pathway described above: Metabolic pathways - Deinococcus geothermalis
KEGG pathway dge01100
